Nucleotide interconversion in Escherichia coli PA11
Subsystem of AGORA2 Escherichia coli PA11, a genome-scale metabolic model of Escherichia coli PA11, version 2.01. It holds 77 reactions and 47 genes.

1. 2,3-Cyclic UMP 3-nucleotidohydrolase (23PDE2), EC 3.1.4.16
   2,3-cyclic UMP(1-) + H2O => 3-UMP(2-) + H+  (cytosol)
   Genes: BB94_RS00690

2. 2,3-Cyclic CMP 3-nucleotidohydrolase (23PDE4), EC 3.1.4.16
   2,3-Cyclic CMP + H2O => 3-cmp + H+  (cytosol)
   Genes: BB94_RS00690

3. 2,3-Cyclic AMP 3-nucleotidohydrolase (23PDE7), EC 3.1.4.16
   2,3-Cyclic AMP + H2O => 3-AMP(2-) + H+  (cytosol)
   Genes: BB94_RS00690

4. 2,3-Cyclic GMP 3-nucleotidohydrolase (23PDE9), EC 3.1.4.16
   2,3-Cyclic GMP + H2O => 3-GMP + H+  (cytosol)
   Genes: BB94_RS00690

5. Adenylate Kinase (ADK1), EC 2.7.4.3
   AMP + ATP <=> 2 ADP  (cytosol)
   Genes: 1051349.3.677_17.peg

6. adenylate kinase (Inorganic triphosphate) (ADK2), EC 2.7.4.3
   AMP + triphosphate(5-) <=> ADP + Diphosphate  (cytosol)
   Genes: BB94_RS20385

7. Adentylate Kinase (GTP) (ADK3), EC 2.7.4.10, 2.7.4.4
   AMP + GTP <=> ADP + GDP  (cytosol)
   Genes: 1051349.3.677_17.peg

8. Adenylate Cyclase (ADNCYC), EC 4.6.1.1
   ATP => 3,5-cyclic AMP(1-) + Diphosphate  (cytosol)
   Genes: (BB94_RS06625 or BB94_RS02750) or (BB94_RS02750 or BB94_RS06625)

9. ADPribose Diphosphatase (ADPRDP), EC 3.6.1.13
   ADPribose + H2O => AMP + 2 H+ + alpha-D-Ribose 5-phosphate  (cytosol)
   Genes: BB94_RS06695

10. AMP nucleosidase (AMPN), EC 3.2.2.4
   AMP + H2O => Adenine + alpha-D-Ribose 5-phosphate  (cytosol)
   Genes: BB94_RS12120

11. adenine deaminase (ADD), EC 3.5.4.2
   Adenine + H2O + H+ => Hypoxanthine + Ammonium  (cytosol)
   Genes: BB94_RS03415

12. hypoxanthine dehydrogenase (HXAND), EC 1.17.1.4
   H2O + Hypoxanthine + NAD+ => H+ + NADH + Xanthine  (cytosol)
   Genes: BB94_RS21370 or BB94_RS07465 or BB94_RS07460 or BB94_RS07455

13. Purine-Nucleoside Phosphorylase (Xanthosine) (PUNP7), EC 2.4.2.-, 2.4.2.1
   phosphate + xanthosine <=> alpha-D-Ribose 1-phosphate + Xanthine  (cytosol)
   Genes: BB94_RS22900

14. Purine-Nucleoside Phosphorylase (Adenosine) (PUNP1), EC 2.4.2.1
   Adenosine + phosphate <=> Adenine + alpha-D-Ribose 1-phosphate  (cytosol)
   Genes: BB94_RS22900

15. Ap4A hydrolase (AP4AH), EC 3.6.1.41
   P(1),P(4)-bis(5-adenosyl) tetraphosphate(4-) + H2O => 2 ADP + 2 H+  (cytosol)
   Genes: BB94_RS22570

16. 3, 5-Bisphosphate Nucleotidase (BPNT), EC 3.1.3.7, 3.1.3.97
   H2O + adenosine 3,5-bismonophosphate(4-) => AMP + phosphate  (cytosol)
   Genes: BB94_RS00685

17. ATPcytidine 5-Phosphotransferase (CYTDK1), EC 2.7.1.213, 2.7.1.48
   ATP + Cytidine => ADP + CMP + H+  (cytosol)
   Genes: BB94_RS11440

18. cytidine kinase (GTP) (CYTDK2), EC 2.7.1.213, 2.7.1.48
   Cytidine + GTP => CMP + GDP + H+  (cytosol)
   Genes: BB94_RS11440

19. Cytidylate Kinase (CMP) (CYTK1), EC 2.7.4.14, 2.7.4.25
   ATP + CMP <=> ADP + CDP  (cytosol)
   Genes: BB94_RS18195

20. adenylate kinase (CTP) (ADK5)
   AMP + CTP <=> ADP + CDP  (cytosol)
   Genes: 1051349.3.677_17.peg

21. Nucleoside-Diphosphate Kinase (ATP:CDP) (NDPK3), EC 2.7.4.6
   ATP + CDP <=> ADP + CTP  (cytosol)
   Genes: BB94_RS09155

22. dCTP deaminase (DCTPD2), EC 3.5.4.13
   CTP + H2O + H+ => Ammonium + UTP  (cytosol)
   Genes: BB94_RS11445

23. CTP Synthase (NH3) (CTPS1), EC 6.3.4.2
   ATP + Ammonium + UTP => ADP + CTP + 2 H+ + phosphate  (cytosol)
   Genes: BB94_RS07955

24. ribonucleoside-triphosphate reductase (CTP) (RNTR3), EC 1.17.4.2
   CTP + Reduced thioredoxin => dCTP + H2O + Oxidized thioredoxin  (cytosol)
   Genes: BB94_RS00570

25. adenylate kinase (dCTP) (ADK8)
   AMP + dCTP <=> ADP + dCDP  (cytosol)
   Genes: 1051349.3.677_17.peg

26. Cytidylate Kinase (dCMP) (CYTK2), EC 2.7.4.13, 2.7.4.14, 2.7.4.25
   ATP + dCMP <=> ADP + dCDP  (cytosol)
   Genes: BB94_RS18195

27. Nucleoside-Diphosphate Kinase (ATP:dCDP) (NDPK7), EC 2.7.4.6
   ATP + dCDP <=> ADP + dCTP  (cytosol)
   Genes: BB94_RS09155

28. dCTP deaminase (DCTPD), EC 3.5.4.13
   dCTP + H2O + H+ => dUTP + Ammonium  (cytosol)
   Genes: BB94_RS11445

29. adenylate kinase (dUTP) (ADK11)
   AMP + dUTP <=> ADP + dUDP  (cytosol)
   Genes: 1051349.3.677_17.peg

30. Nucleoside-Diphosphate Kinase (ATP:dUDP) (NDPK6), EC 2.7.4.6
   ATP + dUDP <=> ADP + dUTP  (cytosol)
   Genes: BB94_RS09155

31. UTPcytidine 5-phosphotransferase (CYTDK4), EC 2.7.1.48
   Cytidine + UTP => CMP + H+ + UDP  (cytosol)
   Genes: BB94_RS11440

32. Nucleoside-Diphosphate Kinase (ATP:UDP) (NDPK2), EC 2.7.4.6
   ATP + UDP <=> ADP + UTP  (cytosol)
   Genes: 1051349.3.3171_16.peg

33. ribonucleoside-triphosphate reductase (UTP) (RNTR4), EC 1.17.4.2
   Reduced thioredoxin + UTP => dUTP + H2O + Oxidized thioredoxin  (cytosol)
   Genes: BB94_RS00570

34. Uridine triphosphate:AMP phosphotransferase (UTPATPT), EC 2.7.4.10
   AMP + UTP <=> ADP + UDP  (cytosol)
   Genes: 1051349.3.677_17.peg

35. Ribonucleoside-Diphosphate Reductase (CDP) (RNDR3), EC 1.17.4.1
   CDP + Reduced thioredoxin => dCDP + H2O + Oxidized thioredoxin  (cytosol)
   Genes: BB94_RS10630 or (BB94_RS08465 and BB94_RS08470 and BB94_RS08475) or BB94_RS10635

36. Deoxyguanylate Kinase (dGMP:ATP) (DGK1), EC 2.7.4.12, 2.7.4.13, 2.7.4.8
   ATP + dGMP <=> ADP + dGDP  (cytosol)
   Genes: BB94_RS03670 or BB94_RS01280

37. adenylate kinase (dGTP) (ADK9)
   AMP + dGTP <=> ADP + dGDP  (cytosol)
   Genes: 1051349.3.677_17.peg

38. Nucleoside-Diphosphate Kinase (ATP:dGDP) (NDPK5), EC 2.7.4.6
   ATP + dGDP <=> ADP + dGTP  (cytosol)
   Genes: BB94_RS09155

39. Deoxyuridine Kinase (ATP:Deoxyuridine) (DURIK1), EC 2.7.1.145, 2.7.1.21
   ATP + Deoxyuridine => ADP + dUMP + H+  (cytosol)
   Genes: BB94_RS15835

40. Thymidylate Synthase (TMDS), EC 2.1.1.45
   dUMP + 5,10-Methylenetetrahydrofolate => 7,8-Dihydrofolate + dTMP  (cytosol)
   Genes: 1051349.3.3495_20.peg

41. DTMP Kinase (DTMPK), EC 2.7.4.12, 2.7.4.13, 2.7.4.9
   ATP + dTMP => ADP + dTDP  (cytosol)
   Genes: BB94_RS16610

42. adenylate kinase (dTTP) (ADK10)
   AMP + dTTP <=> ADP + dTDP  (cytosol)
   Genes: 1051349.3.677_17.peg

43. Nucleoside-Diphosphate Kinase (ATP:dTDP) (NDPK4), EC 2.7.4.6
   ATP + dTDP <=> ADP + dTTP  (cytosol)
   Genes: BB94_RS09155

44. Deoxyuridine Phosphorylase (DURIPP), EC 2.4.2.1, 2.4.2.2, 2.4.2.3, 2.4.2.4
   Deoxyuridine + phosphate <=> 2-Deoxy-D-ribose 1-phosphate + uracil  (cytosol)
   Genes: BB94_RS22900

45. guanosine-5-triphosphate,3-diphosphate diphosphatase (GTPDPDP), EC 3.6.1.40
   Guanosine 3-diphosphate 5-triphosphate + H2O => H+ + phosphate + Guanosine 3,5-bis(diphosphate)  (cytosol)
   Genes: BB94_RS02890

46. guanosine-3,5-bis(diphosphate) 3-diphosphatase (PPGPPDP), EC 3.1.7.2
   H2O + Guanosine 3,5-bis(diphosphate) => GDP + Diphosphate  (cytosol)
   Genes: BB94_RS07935 or BB94_RS03660

47. Inosine hydrolase (INSH), EC 3.2.2.8
   H2O + Inosine => Hypoxanthine + D-ribose  (cytosol)
   Genes: BB94_RS10955 or BB94_RS22675

48. Nucleoside-Diphosphate Kinase (ATP:GDP) (NDPK1), EC 2.7.4.6
   ATP + GDP <=> ADP + GTP  (cytosol)
   Genes: BB94_RS09155

49. 5-Nucleotidase (dAMP) (NTD6), EC 3.1.3.5, 3.1.3.89
   dAMP(2-) + H2O => 2-deoxyadenosine + phosphate  (cytosol)
   Genes: BB94_RS20355

50. Deoxyadenosine Deaminase (DADA), EC 3.5.4.4
   2-deoxyadenosine + H2O + H+ => Deoxyinosine + Ammonium  (cytosol)
   Genes: BB94_RS14080

51. 5-Nucleotidase (AMP) (NTD7), EC 3.1.3.5
   AMP + H2O => Adenosine + phosphate  (cytosol)
   Genes: BB94_RS20355

52. 5-Nucleotidase (dGMP) (NTD8), EC 3.1.3.5, 3.1.3.89
   dGMP + H2O => Deoxyguanosine + phosphate  (cytosol)
   Genes: BB94_RS20355

53. Ribonucleoside-Diphosphate Reductase (ADP) (RNDR1), EC 1.17.4.1
   ADP + Reduced thioredoxin => dADP + H2O + Oxidized thioredoxin  (cytosol)
   Genes: BB94_RS10630 or (BB94_RS08465 and BB94_RS08475 and BB94_RS08470) or BB94_RS10635

54. adenylate kinase (dATP) (ADK7)
   AMP + dATP <=> ADP + dADP  (cytosol)
   Genes: 1051349.3.677_17.peg

55. guanylate kinase (GMPdATP) (GK2), EC 2.7.4.8
   dATP + GMP <=> dADP + GDP  (cytosol)
   Genes: BB94_RS03670 or BB94_RS01280

56. Nucleoside-Diphosphate Kinase (ATP:dADP) (NDPK8), EC 2.7.4.6
   ATP + dADP <=> ADP + dATP  (cytosol)
   Genes: BB94_RS09155

57. ATP:AMP Phosphotransferase Ec:2.7.4.11 (r0345)
   ATP + dAMP(2-) <=> ADP + dADP  (cytosol)
   Genes: BB94_RS20385

58. Ribonucleoside-Diphosphate Reductase (GDP) (RNDR2), EC 1.17.4.1
   GDP + Reduced thioredoxin => dGDP + H2O + Oxidized thioredoxin  (cytosol)
   Genes: BB94_RS10630 or (BB94_RS08465 and BB94_RS08475 and BB94_RS08470) or BB94_RS10635

59. Ribonucleoside-Diphosphate Reductase (UDP) (RNDR4), EC 1.17.4.1
   Reduced thioredoxin + UDP => dUDP + H2O + Oxidized thioredoxin  (cytosol)
   Genes: BB94_RS10630 or (BB94_RS08465 and BB94_RS08470 and BB94_RS08475) or BB94_RS10635

60. ribonucleoside-triphosphate reductase (ATP) (RNTR1), EC 1.17.4.2
   ATP + Reduced thioredoxin => dATP + H2O + Oxidized thioredoxin  (cytosol)
   Genes: BB94_RS00570

61. ribonucleoside-triphosphate reductase (GTP) (RNTR2), EC 1.17.4.2
   GTP + Reduced thioredoxin => dGTP + H2O + Oxidized thioredoxin  (cytosol)
   Genes: BB94_RS00570

62. Sulfate Adenylyltransferase (SADT), EC 2.7.7.4
   ATP + H+ + sulfate => 5-adenylyl sulfate(2-) + Diphosphate  (cytosol)
   Genes: 1051349.3.3410_9.peg or 1051349.3.3411_10.peg

63. Adenylyl-Sulfate Kinase (ADSK), EC 2.7.1.25
   5-adenylyl sulfate(2-) + ATP => ADP + H+ + Phosphoadenosine phosphosulfate  (cytosol)
   Genes: 1051349.3.3409.peg

64. Thymidine Kinase (ATP:Thymidine) (TMDK1), EC 2.7.1.145, 2.7.1.21
   ATP + Thymidine => ADP + dTMP + H+  (cytosol)
   Genes: BB94_RS15835

65. UMP Kinase (UMPK), EC 2.7.4.14, 2.7.4.22, 2.7.4.4
   ATP + UMP <=> ADP + UDP  (cytosol)

66. Adenylosuccinate Synthase (ADSS), EC 6.3.4.4
   L-aspartate + GTP + IMP => N6-(1,2-Dicarboxyethyl)-AMP + GDP + 2 H+ + phosphate  (cytosol)
   Genes: 1051349.3.4980.peg

67. ITPcytidine 5-phosphotransferase (CYTDK3), EC 2.7.4.14
   Cytidine + ITP(3-) => CMP + H+ + IDP(3-)  (cytosol)
   Genes: BB94_RS18195

68. Nucleoside-Diphosphate Kinase (ATP:IDP) (NDPK9), EC 2.7.4.6
   ATP + IDP(3-) <=> ADP + ITP(3-)  (cytosol)
   Genes: BB94_RS09155

69. Guanylate Kinase (GMP:ATP) (GK1), EC 2.7.4.8
   ATP + GMP <=> ADP + GDP  (cytosol)
   Genes: BB94_RS03670 or BB94_RS01280

70. GMP Reductase (GMPR), EC 1.7.1.7
   GMP + 2 H+ + NADPH => IMP + NADP+ + Ammonium  (cytosol)
   Genes: 1051349.3.246.peg

71. IMP Dehydrogenase (IMPD), EC 1.1.1.205
   H2O + IMP + NAD+ => H+ + NADH + Xanthosine 5-phosphate  (cytosol)
   Genes: 1051349.3.3160_19.peg

72. GMP Synthase (GMPS2), EC 6.3.5.2
   ATP + L-glutamine + H2O + Xanthosine 5-phosphate => AMP + L-glutamate + GMP + 2 H+ + Diphosphate  (cytosol)
   Genes: 1051349.3.3161_17.peg

73. 5-Nucleotidase (GMP) (NTD9), EC 3.1.3.5
   GMP + H2O => Guanosine + phosphate  (cytosol)
   Genes: BB94_RS20355

74. Guanosine ribohydrolase (GNNUC), EC 3.2.2.1
   Guanosine + H2O => Guanine + D-ribose  (cytosol)
   Genes: BB94_RS22675 or BB94_RS10955

75. guanosine kinase (GSNK), EC 2.7.1.73
   ATP + Guanosine => ADP + GMP + H+  (cytosol)
   Genes: BB94_RS20370

76. 5-Nucleotidase (XMP) (NTD10), EC 3.1.3.5
   H2O + Xanthosine 5-phosphate => phosphate + xanthosine  (cytosol)
   Genes: BB94_RS20355

77. Xanthosine hydrolase (XTSNH), EC 3.2.2.8
   H2O + xanthosine => D-ribose + Xanthine  (cytosol)
   Genes: BB94_RS10955 or BB94_RS22675

Genes: BB94_RS00690, BB94_RS03415, 1051349.3.677_17.peg, BB94_RS20385, BB94_RS06625, BB94_RS02750, BB94_RS06695, 1051349.3.3409.peg, 1051349.3.4980.peg, BB94_RS12120, BB94_RS22570, BB94_RS00685, BB94_RS07955, BB94_RS11440, BB94_RS18195, BB94_RS14080, BB94_RS11445, BB94_RS03670, BB94_RS01280, BB94_RS16610, BB94_RS15835, BB94_RS22900, 1051349.3.246.peg, 1051349.3.3161_17.peg, BB94_RS22675, BB94_RS10955, BB94_RS20370, BB94_RS02890, BB94_RS21370, BB94_RS07465, BB94_RS07460, BB94_RS07455, 1051349.3.3160_19.peg, BB94_RS09155, 1051349.3.3171_16.peg, BB94_RS20355, BB94_RS07935, BB94_RS03660, BB94_RS10630, BB94_RS08465, BB94_RS08475, BB94_RS08470, BB94_RS10635, BB94_RS00570, 1051349.3.3410_9.peg, 1051349.3.3411_10.peg, 1051349.3.3495_20.peg